Reactions with no subsystem in an organism or community that the file does not name (part 81 of 453)
Subsystem of ATLASmodel_new (apachecolab/GEM-Generation-Pipeline), a genome-scale metabolic model of an organism or community that the file does not name. It holds 133845 reactions.

17346. R28669
   L-Serine + Methyl carbamate <=> Methanol + O-Carbamoyl-L-serine

17347. R24486
   S-Adenosyl-L-homocysteine|S-Adenosylhomocysteine| + Methanol <=> H2O + S-Adenosyl-L-methionine|S-Adenosylmethionine|AdoMet|SAM|

17348. R23236
   S-Adenosyl-L-methionine|S-Adenosylmethionine|AdoMet|SAM| + Vitamin D4 <=> S-Adenosyl-L-homocysteine|S-Adenosylhomocysteine| + H+ + Vitamin D5

17349. R25111
   S-Adenosyl-L-methionine|S-Adenosylmethionine|AdoMet|SAM| + Vitamin D4 <=> S-Adenosyl-L-homocysteine|S-Adenosylhomocysteine| + Vitamin D5

17350. R23237
   S-Adenosyl-L-methionine|S-Adenosylmethionine|AdoMet|SAM| + 1-Hydroxy-6-methoxypyrene <=> S-Adenosyl-L-homocysteine|S-Adenosylhomocysteine| + H+ + 1,6-Dimethoxypyrene

17351. R25104
   S-Adenosyl-L-methionine|S-Adenosylmethionine|AdoMet|SAM| + 1-Hydroxy-6-methoxypyrene <=> S-Adenosyl-L-homocysteine|S-Adenosylhomocysteine| + 1,6-Dimethoxypyrene

17352. R25962
   5-Methyl-5,6,7,8-tetrahydromethanopterin|5-Methyltetrahydromethanopterin|5-Methyl-H4MPT| + 1-Hydroxy-6-methoxypyrene <=> 5,6,7,8-Tetrahydromethanopterin|H4MPT|Tetrahydromethanopterin| + 1,6-Dimethoxypyrene

17353. R25959
   5,6,7,8-Tetrahydromethanopterin|H4MPT|Tetrahydromethanopterin| + Osthol <=> 5-Methyl-5,6,7,8-tetrahydromethanopterin|5-Methyltetrahydromethanopterin|5-Methyl-H4MPT| + Osthenol

17354. R25082
   S-Adenosyl-L-homocysteine|S-Adenosylhomocysteine| + Osthol <=> S-Adenosyl-L-methionine|S-Adenosylmethionine|AdoMet|SAM| + Osthenol

17355. R128566
   H2O + Osthenol-7-O-beta-D-gentiobioside <=> Isomaltose + Osthenol

17356. R18688
   2 NADPH + Oxygen + H+ + trans-Crocetin (beta-D-glucosyl) (beta-D-gentibiosyl) ester <=> H2O + 2 NADP+|NADP|Nicotinamideadenine dinucleotide phosphate|beta-Nicotinamideadenine dinucleotide phosphate|TPN|Triphosphopyridinenucleotide| + Isomaltose + beta-D-Glucosyl crocetin

17357. R18858
   2 NADPH + Oxygen + H+ + beta-D-Glucosyl crocetin <=> H2O + 2 NADP+|NADP|Nicotinamideadenine dinucleotide phosphate|beta-Nicotinamideadenine dinucleotide phosphate|TPN|Triphosphopyridinenucleotide| + D-Glucose + Crocetin

17358. R18067
   2 NADPH + Oxygen + H+ + Ononin <=> H2O + 2 NADP+|NADP|Nicotinamideadenine dinucleotide phosphate|beta-Nicotinamideadenine dinucleotide phosphate|TPN|Triphosphopyridinenucleotide| + D-Glucose + Formononetin

17359. R18072
   2 NADPH + Oxygen + H+ + Tectoridin <=> H2O + 2 NADP+|NADP|Nicotinamideadenine dinucleotide phosphate|beta-Nicotinamideadenine dinucleotide phosphate|TPN|Triphosphopyridinenucleotide| + D-Glucose + Tectorigenin

17360. R18074
   2 NADPH + Oxygen + H+ + Trifolirhizin <=> H2O + 2 NADP+|NADP|Nicotinamideadenine dinucleotide phosphate|beta-Nicotinamideadenine dinucleotide phosphate|TPN|Triphosphopyridinenucleotide| + D-Glucose + (-)-Maackiain

17361. R18075
   2 NADPH + Oxygen + H+ + Acanthoside D <=> H2O + 2 NADP+|NADP|Nicotinamideadenine dinucleotide phosphate|beta-Nicotinamideadenine dinucleotide phosphate|TPN|Triphosphopyridinenucleotide| + D-Glucose + (+)-Syringaresinol O-beta-D-glucoside

17362. R18088
   2 NADPH + Oxygen + H+ + Paeonoside <=> H2O + 2 NADP+|NADP|Nicotinamideadenine dinucleotide phosphate|beta-Nicotinamideadenine dinucleotide phosphate|TPN|Triphosphopyridinenucleotide| + D-Glucose + Paeonol

17363. R18089
   2 NADPH + Oxygen + H+ + Picein <=> H2O + 2 NADP+|NADP|Nicotinamideadenine dinucleotide phosphate|beta-Nicotinamideadenine dinucleotide phosphate|TPN|Triphosphopyridinenucleotide| + D-Glucose + 4'-Hydroxyacetophenone

17364. R18110
   2 NADPH + Oxygen + H+ + (+)-Syringaresinol O-beta-D-glucoside <=> H2O + 2 NADP+|NADP|Nicotinamideadenine dinucleotide phosphate|beta-Nicotinamideadenine dinucleotide phosphate|TPN|Triphosphopyridinenucleotide| + D-Glucose + (+)-Syringaresinol

17365. R18136
   2 NADPH + Oxygen + H+ + Hymexazol O-glucoside <=> H2O + 2 NADP+|NADP|Nicotinamideadenine dinucleotide phosphate|beta-Nicotinamideadenine dinucleotide phosphate|TPN|Triphosphopyridinenucleotide| + D-Glucose + Hymexazol

17366. R18211
   2 NADPH + Oxygen + H+ + Cyanidin 3-O-(6-O-p-coumaroyl)glucoside-5-O-glucoside <=> H2O + 2 NADP+|NADP|Nicotinamideadenine dinucleotide phosphate|beta-Nicotinamideadenine dinucleotide phosphate|TPN|Triphosphopyridinenucleotide| + D-Glucose + Cyanidin 3-O-(6-O-p-coumaroyl)glucoside

17367. R18220
   2 NADPH + Oxygen + H+ + Pelargonidin 3-O-glucoside <=> H2O + 2 NADP+|NADP|Nicotinamideadenine dinucleotide phosphate|beta-Nicotinamideadenine dinucleotide phosphate|TPN|Triphosphopyridinenucleotide| + D-Glucose + Pelargonidin

17368. R18221
   2 NADPH + Oxygen + H+ + Delphinidin 3-O-glucoside <=> H2O + 2 NADP+|NADP|Nicotinamideadenine dinucleotide phosphate|beta-Nicotinamideadenine dinucleotide phosphate|TPN|Triphosphopyridinenucleotide| + D-Glucose + Delphinidin

17369. R18222
   2 NADPH + Oxygen + H+ + Petunidin 3-O-glucoside <=> H2O + 2 NADP+|NADP|Nicotinamideadenine dinucleotide phosphate|beta-Nicotinamideadenine dinucleotide phosphate|TPN|Triphosphopyridinenucleotide| + D-Glucose + Petunidin

17370. R18224
   2 NADPH + Oxygen + H+ + Malvidin 3-O-glucoside <=> H2O + 2 NADP+|NADP|Nicotinamideadenine dinucleotide phosphate|beta-Nicotinamideadenine dinucleotide phosphate|TPN|Triphosphopyridinenucleotide| + D-Glucose + Malvidin

17371. R18226
   2 NADPH + Oxygen + H+ + Peonidin 3-O-glucoside <=> H2O + 2 NADP+|NADP|Nicotinamideadenine dinucleotide phosphate|beta-Nicotinamideadenine dinucleotide phosphate|TPN|Triphosphopyridinenucleotide| + D-Glucose + Peonidin

17372. R18236
   2 NADPH + Oxygen + H+ + Kaempferol 3-O-glucoside <=> H2O + 2 NADP+|NADP|Nicotinamideadenine dinucleotide phosphate|beta-Nicotinamideadenine dinucleotide phosphate|TPN|Triphosphopyridinenucleotide| + D-Glucose + Kaempferol

17373. R18291
   2 NADPH + Oxygen + H+ + Quercimeritrin <=> H2O + 2 NADP+|NADP|Nicotinamideadenine dinucleotide phosphate|beta-Nicotinamideadenine dinucleotide phosphate|TPN|Triphosphopyridinenucleotide| + D-Glucose + Quercetin

17374. R18298
   2 NADPH + Oxygen + H+ + Pelargonidin 3-O-rutinoside 5-O-beta-D-glucoside <=> H2O + 2 NADP+|NADP|Nicotinamideadenine dinucleotide phosphate|beta-Nicotinamideadenine dinucleotide phosphate|TPN|Triphosphopyridinenucleotide| + D-Glucose + Pelargonidin 3-O-rutinoside

17375. R13435
   NADPH + Oxygen + H+ + Pelargonidin 3-O-rutinoside <=> H2O + NADP+|NADP|Nicotinamideadenine dinucleotide phosphate|beta-Nicotinamideadenine dinucleotide phosphate|TPN|Triphosphopyridinenucleotide| + Cyanidin-3-rhamnoglucoside chloride

17376. R12678
   NADPH + Oxygen + H+ + Cyanidin-3-rhamnoglucoside chloride <=> H2O + NADP+|NADP|Nicotinamideadenine dinucleotide phosphate|beta-Nicotinamideadenine dinucleotide phosphate|TPN|Triphosphopyridinenucleotide| + Tulipanin

17377. R16556
   NADH|DPNH|Reducednicotinamide adenine dinucleotide| + Oxygen + H+ + Cyanidin-3-rhamnoglucoside chloride <=> H2O + NAD+|NAD|Nicotinamideadenine dinucleotide|DPN|Diphosphopyridinenucleotide|Nadide| + Tulipanin

17378. R18583
   2 NADPH + Oxygen + H+ + Tulipanin <=> H2O + 2 NADP+|NADP|Nicotinamideadenine dinucleotide phosphate|beta-Nicotinamideadenine dinucleotide phosphate|TPN|Triphosphopyridinenucleotide| + Delphinidin + Robinobiose

17379. R18578
   2 NADPH + Oxygen + H+ + Delphinidin 3-O-sophoroside <=> H2O + 2 NADP+|NADP|Nicotinamideadenine dinucleotide phosphate|beta-Nicotinamideadenine dinucleotide phosphate|TPN|Triphosphopyridinenucleotide| + Delphinidin + Sophorose

17380. R21146
   Oxygen + Tetrahydrobiopterin + Cyanidin <=> Delphinidin + 4a-Hydroxytetrahydrobiopterin

17381. R20948
   Oxygen + Benzoate + Tetrahydrobiopterin <=> 3-Hydroxybenzoate + 4a-Hydroxytetrahydrobiopterin

17382. R20949
   Oxygen + Benzoate + Tetrahydrobiopterin <=> Salicylate + 4a-Hydroxytetrahydrobiopterin

17383. R20950
   Oxygen + Benzoate + Tetrahydrobiopterin <=> 4-Hydroxybenzoate + 4a-Hydroxytetrahydrobiopterin

17384. R20951
   Oxygen + Aromatic aldehyde + Tetrahydrobiopterin <=> 3-Hydroxybenzaldehyde + 4a-Hydroxytetrahydrobiopterin

17385. R20952
   Oxygen + Aromatic aldehyde + Tetrahydrobiopterin <=> Salicylaldehyde + 4a-Hydroxytetrahydrobiopterin

17386. R20953
   Oxygen + Aromatic aldehyde + Tetrahydrobiopterin <=> 4-Hydroxybenzaldehyde + 4a-Hydroxytetrahydrobiopterin

17387. R20955
   Oxygen + Tetrahydrobiopterin + Aniline <=> m-Aminophenol + 4a-Hydroxytetrahydrobiopterin

17388. R20956
   Oxygen + Tetrahydrobiopterin + Aniline <=> 2-Aminophenol + 4a-Hydroxytetrahydrobiopterin

17389. R20957
   Oxygen + Tetrahydrobiopterin + Aniline <=> 4-Hydroxyaniline + 4a-Hydroxytetrahydrobiopterin

17390. R20958
   Oxygen + Tetrahydrobiopterin + L-Kynurenine <=> 3-Hydroxykynurenine + 4a-Hydroxytetrahydrobiopterin

17391. R20959
   Oxygen + Tetrahydrobiopterin + L-Kynurenine <=> 5-Hydroxykynurenine + 4a-Hydroxytetrahydrobiopterin

17392. R20960
   Oxygen + Tetrahydrobiopterin + Indolepyruvate <=> 5-Hydroxyindolepyruvate + 4a-Hydroxytetrahydrobiopterin

17393. R20961
   Oxygen + Tetrahydrobiopterin + Retinal <=> Retinoate + 4a-Hydroxytetrahydrobiopterin

17394. R20962
   Oxygen + Tetrahydrobiopterin + Tryptamine <=> Serotonin + 4a-Hydroxytetrahydrobiopterin

17395. R20963
   Oxygen + Tetrahydrobiopterin + trans-Cinnamate <=> trans-3-Hydroxycinnamate + 4a-Hydroxytetrahydrobiopterin

17396. R6384
   NADPH + H+ + trans-3-Hydroxycinnamate <=> NADP+|NADP|Nicotinamideadenine dinucleotide phosphate|beta-Nicotinamideadenine dinucleotide phosphate|TPN|Triphosphopyridinenucleotide| + 3-(3-Hydroxyphenyl)propanoic acid

17397. R1974
   H2O + NADP+|NADP|Nicotinamideadenine dinucleotide phosphate|beta-Nicotinamideadenine dinucleotide phosphate|TPN|Triphosphopyridinenucleotide| + Myrtenal <=> NADPH + H+ + Myrtenic acid

17398. R13425
   NADPH + Oxygen + H+ + Myrtenal <=> H2O + NADP+|NADP|Nicotinamideadenine dinucleotide phosphate|beta-Nicotinamideadenine dinucleotide phosphate|TPN|Triphosphopyridinenucleotide| + Myrtenic acid

17399. R1975
   H2O + NADP+|NADP|Nicotinamideadenine dinucleotide phosphate|beta-Nicotinamideadenine dinucleotide phosphate|TPN|Triphosphopyridinenucleotide| + 5-Hydroxyconiferaldehyde <=> NADPH + H+ + 5-Hydroxyferulic acid methyl ester

17400. R14253
   NADPH + Oxygen + H+ + 5-Hydroxyconiferaldehyde <=> H2O + NADP+|NADP|Nicotinamideadenine dinucleotide phosphate|beta-Nicotinamideadenine dinucleotide phosphate|TPN|Triphosphopyridinenucleotide| + 5-Hydroxyferulic acid methyl ester

17401. R15646
   NADH|DPNH|Reducednicotinamide adenine dinucleotide| + Oxygen + H+ + 5-Hydroxyconiferaldehyde <=> H2O + NAD+|NAD|Nicotinamideadenine dinucleotide|DPN|Diphosphopyridinenucleotide|Nadide| + 5-Hydroxyferulic acid methyl ester

17402. R11634
   NADH|DPNH|Reducednicotinamide adenine dinucleotide| + Oxygen + H+ + 3-Hydroxy-2-methylpropanoate <=> H2O + NAD+|NAD|Nicotinamideadenine dinucleotide|DPN|Diphosphopyridinenucleotide|Nadide| + Formaldehyde + 3-Hydroxypropanoate

17403. R11635
   NADH|DPNH|Reducednicotinamide adenine dinucleotide| + Oxygen + H+ + (R)-3-Amino-2-methylpropanoate <=> H2O + NAD+|NAD|Nicotinamideadenine dinucleotide|DPN|Diphosphopyridinenucleotide|Nadide| + Formaldehyde + beta-Alanine

17404. R11636
   NADH|DPNH|Reducednicotinamide adenine dinucleotide| + Oxygen + H+ + (R)-2-Hydroxybutane-1,2,4-tricarboxylate <=> H2O + NAD+|NAD|Nicotinamideadenine dinucleotide|DPN|Diphosphopyridinenucleotide|Nadide| + Glyoxylate + (R)-2-Hydroxyglutarate

17405. R11639
   NADH|DPNH|Reducednicotinamide adenine dinucleotide| + Oxygen + H+ + Lupinate <=> H2O + NAD+|NAD|Nicotinamideadenine dinucleotide|DPN|Diphosphopyridinenucleotide|Nadide| + Zeatin + 2-Aminomalonate semialdehyde

17406. R11643
   NADH|DPNH|Reducednicotinamide adenine dinucleotide| + Oxygen + H+ + Peptide diphthine <=> H2O + NAD+|NAD|Nicotinamideadenine dinucleotide|DPN|Diphosphopyridinenucleotide|Nadide| + Formaldehyde + Peptide 2-[3-carboxy-3-(dimethylammonio)propyl]-L-histidine

17407. R9936
   H2O + FAD + Peptide 2-[3-carboxy-3-(dimethylammonio)propyl]-L-histidine <=> Formaldehyde + FADH2 + Peptide 2-[3-carboxy-3-(methylammonio)propyl]-L-histidine

17408. R10088
   H2O + FAD + Peptide 2-[3-carboxy-3-(methylammonio)propyl]-L-histidine <=> Formaldehyde + FADH2 + Peptide 2-(3-carboxy-3-aminopropyl)-L-histidine

17409. R23663
   S-Adenosyl-L-methionine|S-Adenosylmethionine|AdoMet|SAM| + Peptide 2-(3-carboxy-3-aminopropyl)-L-histidine <=> S-Adenosyl-L-homocysteine|S-Adenosylhomocysteine| + H+ + Peptide 2-[3-carboxy-3-(methylammonio)propyl]-L-histidine

17410. R23238
   S-Adenosyl-L-methionine|S-Adenosylmethionine|AdoMet|SAM| + 1,6-Dihydroxypyrene <=> S-Adenosyl-L-homocysteine|S-Adenosylhomocysteine| + H+ + 1-Hydroxy-6-methoxypyrene

17411. R25105
   S-Adenosyl-L-methionine|S-Adenosylmethionine|AdoMet|SAM| + 1,6-Dihydroxypyrene <=> S-Adenosyl-L-homocysteine|S-Adenosylhomocysteine| + 1-Hydroxy-6-methoxypyrene

17412. R25963
   5-Methyl-5,6,7,8-tetrahydromethanopterin|5-Methyltetrahydromethanopterin|5-Methyl-H4MPT| + 1,6-Dihydroxypyrene <=> 5,6,7,8-Tetrahydromethanopterin|H4MPT|Tetrahydromethanopterin| + 1-Hydroxy-6-methoxypyrene

17413. R25960
   5,6,7,8-Tetrahydromethanopterin|H4MPT|Tetrahydromethanopterin| + Isobergapten <=> 5-Methyl-5,6,7,8-tetrahydromethanopterin|5-Methyltetrahydromethanopterin|5-Methyl-H4MPT| + Isobergaptol

17414. R25961
   5,6,7,8-Tetrahydromethanopterin|H4MPT|Tetrahydromethanopterin| + Sphondin <=> 5-Methyl-5,6,7,8-tetrahydromethanopterin|5-Methyltetrahydromethanopterin|5-Methyl-H4MPT| + 6-Hydroxyangelicin

17415. R25964
   5-Methyl-5,6,7,8-tetrahydromethanopterin|5-Methyltetrahydromethanopterin|5-Methyl-H4MPT| + 1-Hydroxypyrene-6,7-oxide <=> 5,6,7,8-Tetrahydromethanopterin|H4MPT|Tetrahydromethanopterin| + 1-Methoxypyrene-6,7-oxide

17416. R25966
   5-Methyl-5,6,7,8-tetrahydromethanopterin|5-Methyltetrahydromethanopterin|5-Methyl-H4MPT| + Copper hydroxide <=> H2O + Methanol + 5,6,7,8-Tetrahydromethanopterin|H4MPT|Tetrahydromethanopterin|

17417. R25967
   5-Methyl-5,6,7,8-tetrahydromethanopterin|5-Methyltetrahydromethanopterin|5-Methyl-H4MPT| + Diclofop <=> 5,6,7,8-Tetrahydromethanopterin|H4MPT|Tetrahydromethanopterin| + Diclofop methyl

17418. R25968
   5-Methyl-5,6,7,8-tetrahydromethanopterin|5-Methyltetrahydromethanopterin|5-Methyl-H4MPT| + Tetrahydrosarcinapterin <=> 5,6,7,8-Tetrahydromethanopterin|H4MPT|Tetrahydromethanopterin| + 5-Methyl-H4SPT

17419. R25969
   5-Methyl-5,6,7,8-tetrahydromethanopterin|5-Methyltetrahydromethanopterin|5-Methyl-H4MPT| + Pyriminobac <=> 5,6,7,8-Tetrahydromethanopterin|H4MPT|Tetrahydromethanopterin| + Pyriminobac-methyl

17420. R25970
   5-Methyl-5,6,7,8-tetrahydromethanopterin|5-Methyltetrahydromethanopterin|5-Methyl-H4MPT| + Tribenuron <=> 5,6,7,8-Tetrahydromethanopterin|H4MPT|Tetrahydromethanopterin| + Tribenuron methyl

17421. R25971
   5-Methyl-5,6,7,8-tetrahydromethanopterin|5-Methyltetrahydromethanopterin|5-Methyl-H4MPT| + N-Nitrosoguvacine <=> 5,6,7,8-Tetrahydromethanopterin|H4MPT|Tetrahydromethanopterin| + N-Nitrosoguvacoline

17422. R25972
   5-Methyl-5,6,7,8-tetrahydromethanopterin|5-Methyltetrahydromethanopterin|5-Methyl-H4MPT| + 4-(Nitrosoamino)-1-(3-pyridinyl)-1-butanone <=> 5,6,7,8-Tetrahydromethanopterin|H4MPT|Tetrahydromethanopterin| + 4-(N-Nitrosomethylamino)-1-(3-pyridyl)-1-butanone

17423. R25973
   5-Methyl-5,6,7,8-tetrahydromethanopterin|5-Methyltetrahydromethanopterin|5-Methyl-H4MPT| + N-Nitrosomethanamine <=> 5,6,7,8-Tetrahydromethanopterin|H4MPT|Tetrahydromethanopterin| + N-Nitrosodimethylamine

17424. R25974
   5-Methyl-5,6,7,8-tetrahydromethanopterin|5-Methyltetrahydromethanopterin|5-Methyl-H4MPT| + alpha-[3-(Nitrosoamino)propyl]-3-pyridinemethanol <=> 5,6,7,8-Tetrahydromethanopterin|H4MPT|Tetrahydromethanopterin| + 4-(Methylnitrosamino)-1-(3-pyridyl)-1-butanol

17425. R25975
   5,6,7,8-Tetrahydromethanopterin|H4MPT|Tetrahydromethanopterin| + Aflatoxin B1 <=> 5-Methyl-5,6,7,8-tetrahydromethanopterin|5-Methyltetrahydromethanopterin|5-Methyl-H4MPT| + Aflatoxin P1

17426. R23308
   S-Adenosyl-L-methionine|S-Adenosylmethionine|AdoMet|SAM| + Aflatoxin P1 <=> S-Adenosyl-L-homocysteine|S-Adenosylhomocysteine| + H+ + Aflatoxin B1

17427. R23239
   S-Adenosyl-L-methionine|S-Adenosylmethionine|AdoMet|SAM| + 1-Hydroxypyrene-6,7-oxide <=> S-Adenosyl-L-homocysteine|S-Adenosylhomocysteine| + H+ + 1-Methoxypyrene-6,7-oxide

17428. R17428
   H2O + NADP+|NADP|Nicotinamideadenine dinucleotide phosphate|beta-Nicotinamideadenine dinucleotide phosphate|TPN|Triphosphopyridinenucleotide| + 1-Methoxypyrene-6,7-oxide <=> NADPH + Oxygen + H+ + 1-Methoxypyrene

17429. R17569
   H2O + NAD+|NAD|Nicotinamideadenine dinucleotide|DPN|Diphosphopyridinenucleotide|Nadide| + 1-Methoxypyrene-6,7-oxide <=> NADH|DPNH|Reducednicotinamide adenine dinucleotide| + Oxygen + H+ + 1-Methoxypyrene

17430. R11644
   NADH|DPNH|Reducednicotinamide adenine dinucleotide| + Oxygen + H+ + Lanosterol <=> H2O + NAD+|NAD|Nicotinamideadenine dinucleotide|DPN|Diphosphopyridinenucleotide|Nadide| + Formaldehyde + 14-Demethyllanosterol

17431. R11645
   NADH|DPNH|Reducednicotinamide adenine dinucleotide| + Oxygen + H+ + beta-Sitosterol <=> H2O + NAD+|NAD|Nicotinamideadenine dinucleotide|DPN|Diphosphopyridinenucleotide|Nadide| + Acetaldehyde + Cholesterol

17432. R11646
   NADH|DPNH|Reducednicotinamide adenine dinucleotide| + Oxygen + H+ + Campesterol <=> H2O + NAD+|NAD|Nicotinamideadenine dinucleotide|DPN|Diphosphopyridinenucleotide|Nadide| + Formaldehyde + Cholesterol

17433. R12719
   NADPH + Oxygen + H+ + 5-Cholestene <=> H2O + NADP+|NADP|Nicotinamideadenine dinucleotide phosphate|beta-Nicotinamideadenine dinucleotide phosphate|TPN|Triphosphopyridinenucleotide| + Cholesterol

17434. R14123
   NADPH + Oxygen + H+ + Cholesterol <=> H2O + NADP+|NADP|Nicotinamideadenine dinucleotide phosphate|beta-Nicotinamideadenine dinucleotide phosphate|TPN|Triphosphopyridinenucleotide| + 20alpha-Hydroxycholesterol

17435. R12765
   NADPH + Oxygen + H+ + 20alpha-Hydroxycholesterol <=> H2O + NADP+|NADP|Nicotinamideadenine dinucleotide phosphate|beta-Nicotinamideadenine dinucleotide phosphate|TPN|Triphosphopyridinenucleotide| + 20alpha,22beta-Dihydroxycholesterol

17436. R12766
   NADPH + Oxygen + H+ + 22(R)-Hydroxycholesterol <=> H2O + NADP+|NADP|Nicotinamideadenine dinucleotide phosphate|beta-Nicotinamideadenine dinucleotide phosphate|TPN|Triphosphopyridinenucleotide| + 20alpha,22beta-Dihydroxycholesterol

17437. R14951
   NADH|DPNH|Reducednicotinamide adenine dinucleotide| + Oxygen + H+ + 22(R)-Hydroxycholesterol <=> H2O + NAD+|NAD|Nicotinamideadenine dinucleotide|DPN|Diphosphopyridinenucleotide|Nadide| + 20alpha,22beta-Dihydroxycholesterol

17438. R11650
   NADH|DPNH|Reducednicotinamide adenine dinucleotide| + Oxygen + H+ + (S)-Reticuline <=> H2O + NAD+|NAD|Nicotinamideadenine dinucleotide|DPN|Diphosphopyridinenucleotide|Nadide| + Formaldehyde + (R)-Norreticuline

17439. R11651
   NADH|DPNH|Reducednicotinamide adenine dinucleotide| + Oxygen + H+ + 2-Methylserine <=> H2O + NAD+|NAD|Nicotinamideadenine dinucleotide|DPN|Diphosphopyridinenucleotide|Nadide| + L-Serine + Formaldehyde

17440. R11657
   NADH|DPNH|Reducednicotinamide adenine dinucleotide| + Oxygen + H+ + 2-Methylcitrate <=> H2O + NAD+|NAD|Nicotinamideadenine dinucleotide|DPN|Diphosphopyridinenucleotide|Nadide| + Glyoxylate + L-threo-3-Methylmalate

17441. R11660
   NADH|DPNH|Reducednicotinamide adenine dinucleotide| + Oxygen + H+ + Methylitaconate <=> H2O + NAD+|NAD|Nicotinamideadenine dinucleotide|DPN|Diphosphopyridinenucleotide|Nadide| + Formaldehyde + Itaconate

17442. R11664
   NADH|DPNH|Reducednicotinamide adenine dinucleotide| + Oxygen + H+ + N-Ethylmaleimide <=> H2O + NAD+|NAD|Nicotinamideadenine dinucleotide|DPN|Diphosphopyridinenucleotide|Nadide| + Acetaldehyde + Maleimide

17443. R11668
   NADH|DPNH|Reducednicotinamide adenine dinucleotide| + Oxygen + H+ + alpha-Isopropylmalate <=> H2O + NAD+|NAD|Nicotinamideadenine dinucleotide|DPN|Diphosphopyridinenucleotide|Nadide| + Formaldehyde + (R)-2-Ethylmalate

17444. R23644
   S-Adenosyl-L-methionine|S-Adenosylmethionine|AdoMet|SAM| + Citramalate <=> S-Adenosyl-L-homocysteine|S-Adenosylhomocysteine| + H+ + (R)-2-Ethylmalate

17445. R23798
   S-Adenosyl-L-methionine|S-Adenosylmethionine|AdoMet|SAM| + (R)-2-Ethylmalate <=> S-Adenosyl-L-homocysteine|S-Adenosylhomocysteine| + H+ + alpha-Isopropylmalate

17446. R24393
   S-Adenosyl-L-methionine|S-Adenosylmethionine|AdoMet|SAM| + (R)-2-Ethylmalate <=> S-Adenosyl-L-homocysteine|S-Adenosylhomocysteine| + alpha-Isopropylmalate

17447. R42150
   H2O + 3-Methyl-2-oxobutanoic acid + [Dihydrolipoyllysine-residue acetyltransferase] S-acetyldihydrolipoyllysine <=> alpha-Isopropylmalate + Dihydrolipoylprotein

17448. R42208
   H2O + 3-Methyl-2-oxobutanoic acid + S-Acetyldihydrolipoamide <=> Dihydrolipoamide + alpha-Isopropylmalate

17449. R42237
   H2O + 3-Methyl-2-oxobutanoic acid + S-Acetylthioethanolamine <=> Cysteamine + alpha-Isopropylmalate

17450. R33167
   Dihydrolipoamide + S-Acetylthioethanolamine <=> S-Acetyldihydrolipoamide + Cysteamine

17451. R27766
   Propanoyl-CoA + S-Acetyldihydrolipoamide <=> Dihydrolipoamide + 2-Methylacetoacetyl-CoA

17452. R27769
   Propanoyl-CoA + Acetyl-[acyl-carrier protein] <=> Thiol + 2-Methylacetoacetyl-CoA

17453. R27762
   Acetaldehyde + Decanoyl-[acp] <=> Thiol + Decanoyl acetaldehyde

17454. R27753
   CoA|CoenzymeA|CoA-SH| + Decanoyl acetaldehyde <=> Acetaldehyde + Decanoyl-CoA

17455. R14927
   NADH|DPNH|Reducednicotinamide adenine dinucleotide| + Oxygen + H+ + Decanoyl-CoA <=> H2O + NAD+|NAD|Nicotinamideadenine dinucleotide|DPN|Diphosphopyridinenucleotide|Nadide| + (S)-Hydroxydecanoyl-CoA

17456. R11670
   NADH|DPNH|Reducednicotinamide adenine dinucleotide| + Oxygen + H+ + N-Methylhydantoin <=> H2O + NAD+|NAD|Nicotinamideadenine dinucleotide|DPN|Diphosphopyridinenucleotide|Nadide| + Formaldehyde + Hydantoin

17457. R11672
   NADH|DPNH|Reducednicotinamide adenine dinucleotide| + Oxygen + H+ + 3-Methylbutanamine <=> H2O + NAD+|NAD|Nicotinamideadenine dinucleotide|DPN|Diphosphopyridinenucleotide|Nadide| + Aminoacetaldehyde + Propane

17458. R11710
   NADH|DPNH|Reducednicotinamide adenine dinucleotide| + Oxygen + H+ + (2R,3S)-3-Isopropylmalate <=> H2O + NAD+|NAD|Nicotinamideadenine dinucleotide|DPN|Diphosphopyridinenucleotide|Nadide| + 2-Hydroxy-3-oxosuccinate + Propane

17459. R13985
   NADPH + Oxygen + H+ + Propane <=> H2O + NADP+|NADP|Nicotinamideadenine dinucleotide phosphate|beta-Nicotinamideadenine dinucleotide phosphate|TPN|Triphosphopyridinenucleotide| + Propane-1-ol

17460. R2818
   NADPH + H+ + Propyl cinnamate <=> NADP+|NADP|Nicotinamideadenine dinucleotide phosphate|beta-Nicotinamideadenine dinucleotide phosphate|TPN|Triphosphopyridinenucleotide| + Cinnamaldehyde + Propane-1-ol

17461. R12833
   NADPH + Oxygen + H+ + Propane-1-ol <=> H2O + NADP+|NADP|Nicotinamideadenine dinucleotide phosphate|beta-Nicotinamideadenine dinucleotide phosphate|TPN|Triphosphopyridinenucleotide| + Propane-1,2-diol

17462. R14908
   NADH|DPNH|Reducednicotinamide adenine dinucleotide| + Oxygen + H+ + Propane-1-ol <=> H2O + NAD+|NAD|Nicotinamideadenine dinucleotide|DPN|Diphosphopyridinenucleotide|Nadide| + Propane-1,2-diol

17463. R11673
   NADH|DPNH|Reducednicotinamide adenine dinucleotide| + Oxygen + H+ + Desacetoxyvindoline <=> H2O + NAD+|NAD|Nicotinamideadenine dinucleotide|DPN|Diphosphopyridinenucleotide|Nadide| + Formaldehyde + 16-Methoxy-2,3-dihydro-3-hydroxytabersonine

17464. R11674
   NADH|DPNH|Reducednicotinamide adenine dinucleotide| + Oxygen + H+ + 4-Methylmuconolactone <=> H2O + NAD+|NAD|Nicotinamideadenine dinucleotide|DPN|Diphosphopyridinenucleotide|Nadide| + Formaldehyde + 2,5-Dihydro-5-oxofuran-2-acetate

17465. R11676
   NADH|DPNH|Reducednicotinamide adenine dinucleotide| + Oxygen + H+ + Anhydrotetracycline <=> H2O + NAD+|NAD|Nicotinamideadenine dinucleotide|DPN|Diphosphopyridinenucleotide|Nadide| + Dimethylamine + 4-Keto-anhydrotetracycline

17466. R11678
   NADH|DPNH|Reducednicotinamide adenine dinucleotide| + Oxygen + H+ + (S)-cis-N-Methylcanadine <=> H2O + NAD+|NAD|Nicotinamideadenine dinucleotide|DPN|Diphosphopyridinenucleotide|Nadide| + Formaldehyde + (S)-Canadine

17467. R26293
   5,6,7,8-Tetrahydromethanopterin|H4MPT|Tetrahydromethanopterin| + (S)-cis-N-Methylcanadine <=> (S)-Canadine + 5-Methyl-5,6,7,8-tetrahydromethanopterin|5-Methyltetrahydromethanopterin|5-Methyl-H4MPT|

17468. R26649
   L-Homocysteine + (S)-cis-N-Methylcanadine <=> L-Methionine + (S)-Canadine

17469. R26539
   L-Homocysteine + Magnoflorine <=> L-Methionine + (S)-Corytuberine

17470. R25116
   S-Adenosyl-L-methionine|S-Adenosylmethionine|AdoMet|SAM| + (S)-Corytuberine <=> S-Adenosyl-L-homocysteine|S-Adenosylhomocysteine| + Isocorydine

17471. R23240
   S-Adenosyl-L-methionine|S-Adenosylmethionine|AdoMet|SAM| + Pretetramid <=> S-Adenosyl-L-homocysteine|S-Adenosylhomocysteine| + H+ + 6-Methylpretetramide

17472. R23242
   S-Adenosyl-L-methionine|S-Adenosylmethionine|AdoMet|SAM| + 7,9,12-Decaketide intermediate 2 <=> S-Adenosyl-L-homocysteine|S-Adenosylhomocysteine| + H+ + 7,9,12-Decaketide intermediate 5

17473. R25133
   S-Adenosyl-L-methionine|S-Adenosylmethionine|AdoMet|SAM| + 7,9,12-Decaketide intermediate 2 <=> S-Adenosyl-L-homocysteine|S-Adenosylhomocysteine| + 7,9,12-Decaketide intermediate 5

17474. R130844
   H2O + 7,9,12-Decaketide intermediate 5 <=> 3-Oxopentanoic acid + 7,9,12-Octaketide intermediate 2

17475. R130841
   H2O + 7,9,12-Decaketide intermediate 2 <=> Acetoacetate + 7,9,12-Octaketide intermediate 2

17476. R131029
   Aluminum acetoacetate + 7,9,12-Octaketide intermediate 2 <=> H2O + 2 Acetoacetate + 7,9,12-Decaketide intermediate 2

17477. R132025
   7,9,12-Decaketide intermediate 2 <=> 9-Hydroxy-3,5,7,11,13,15,17,19-nonaoxo-eicosanoyl-[acp]

17478. R131026
   3,5,7,11,13,15-Heptaoxo-9-hydroxy-hexadecanoyl-[acp] + Aluminum acetoacetate <=> H2O + 2 Acetoacetate + 9-Hydroxy-3,5,7,11,13,15,17,19-nonaoxo-eicosanoyl-[acp]

17479. R23507
   S-Adenosyl-L-methionine|S-Adenosylmethionine|AdoMet|SAM| + 3-Oxopropanoate <=> S-Adenosyl-L-homocysteine|S-Adenosylhomocysteine| + H+ + Acetoacetate

17480. R25114
   S-Adenosyl-L-methionine|S-Adenosylmethionine|AdoMet|SAM| + Aluminum acetoacetate <=> S-Adenosyl-L-homocysteine|S-Adenosylhomocysteine| + 2 Acetoacetate + 3-Oxopentanoic acid

17481. R25379
   S-Adenosyl-L-methionine|S-Adenosylmethionine|AdoMet|SAM| + 3-Oxopropanoate <=> S-Adenosyl-L-homocysteine|S-Adenosylhomocysteine| + Acetoacetate

17482. R25394
   S-Adenosyl-L-methionine|S-Adenosylmethionine|AdoMet|SAM| + Acetoacetate <=> S-Adenosyl-L-homocysteine|S-Adenosylhomocysteine| + 3-Oxopentanoic acid

17483. R23765
   S-Adenosyl-L-methionine|S-Adenosylmethionine|AdoMet|SAM| + 3-Oxopentanoic acid <=> S-Adenosyl-L-homocysteine|S-Adenosylhomocysteine| + H+ + 3-Oxohexanoic acid

17484. R25637
   S-Adenosyl-L-methionine|S-Adenosylmethionine|AdoMet|SAM| + 3-Oxopentanoic acid <=> S-Adenosyl-L-homocysteine|S-Adenosylhomocysteine| + 3-Oxohexanoic acid

17485. R40735
   Malonyl-CoA + Butanoic acid <=> CoA|CoenzymeA|CoA-SH| + CO2 + 3-Oxohexanoic acid

17486. R27746
   CoA|CoenzymeA|CoA-SH| + 3-Oxohexadecanoyl-[acp] <=> Tetradecanoyl-CoA + Acetyl-[acyl-carrier protein]

17487. R14837
   H2O + NADP+|NADP|Nicotinamideadenine dinucleotide phosphate|beta-Nicotinamideadenine dinucleotide phosphate|TPN|Triphosphopyridinenucleotide| + (S)-3-Hydroxytetradecanoyl-CoA <=> NADPH + Oxygen + H+ + Tetradecanoyl-CoA

17488. R16837
   NADH|DPNH|Reducednicotinamide adenine dinucleotide| + Oxygen + H+ + Tetradecanoyl-CoA <=> H2O + NAD+|NAD|Nicotinamideadenine dinucleotide|DPN|Diphosphopyridinenucleotide|Nadide| + (S)-3-Hydroxytetradecanoyl-CoA

17489. R11679
   NADH|DPNH|Reducednicotinamide adenine dinucleotide| + Oxygen + H+ + (S)-cis-N-Methylcanadine <=> H2O + NAD+|NAD|Nicotinamideadenine dinucleotide|DPN|Diphosphopyridinenucleotide|Nadide| + Allocryptopine

17490. R11680
   NADH|DPNH|Reducednicotinamide adenine dinucleotide| + Oxygen + H+ + 2-Caffeoylisocitrate <=> H2O + NAD+|NAD|Nicotinamideadenine dinucleotide|DPN|Diphosphopyridinenucleotide|Nadide| + Glyoxylate + Phaseolic acid

17491. R11683
   NADH|DPNH|Reducednicotinamide adenine dinucleotide| + Oxygen + H+ + 3-Oxo-5beta-cholanate <=> H2O + NAD+|NAD|Nicotinamideadenine dinucleotide|DPN|Diphosphopyridinenucleotide|Nadide| + 5alpha-Androstane-3,17-dione + Pentanoate

17492. R11685
   NADH|DPNH|Reducednicotinamide adenine dinucleotide| + Oxygen + H+ + N,N-Dimethylformamide <=> H2O + NAD+|NAD|Nicotinamideadenine dinucleotide|DPN|Diphosphopyridinenucleotide|Nadide| + Formaldehyde + NMF

17493. R11691
   NADH|DPNH|Reducednicotinamide adenine dinucleotide| + Oxygen + H+ + 2-Amino-2-methylbutanoate <=> H2O + NAD+|NAD|Nicotinamideadenine dinucleotide|DPN|Diphosphopyridinenucleotide|Nadide| + L-Alanine + Acetaldehyde

17494. R11694
   NADH|DPNH|Reducednicotinamide adenine dinucleotide| + Oxygen + H+ + NG,NG-Dimethyl-L-arginine <=> H2O + NAD+|NAD|Nicotinamideadenine dinucleotide|DPN|Diphosphopyridinenucleotide|Nadide| + Formaldehyde + N(omega)-Methyl-L-arginine

17495. R10068
   H2O + FAD + NG,NG-Dimethyl-L-arginine <=> Formaldehyde + FADH2 + N(omega)-Methyl-L-arginine

17496. R10074
   H2O + FAD + N(omega)-Methyl-L-arginine <=> L-Arginine + Formaldehyde + FADH2

17497. R7819
   H2O + NADP+|NADP|Nicotinamideadenine dinucleotide phosphate|beta-Nicotinamideadenine dinucleotide phosphate|TPN|Triphosphopyridinenucleotide| + N-(L-Arginino)succinate <=> NADPH + Oxaloacetate + L-Arginine + H+

17498. R7637
   H2O + NADP+|NADP|Nicotinamideadenine dinucleotide phosphate|beta-Nicotinamideadenine dinucleotide phosphate|TPN|Triphosphopyridinenucleotide| + N-Carbamoyl-L-aspartate <=> NADPH + Oxaloacetate + H+ + Urea

17499. R7711
   H2O + NADP+|NADP|Nicotinamideadenine dinucleotide phosphate|beta-Nicotinamideadenine dinucleotide phosphate|TPN|Triphosphopyridinenucleotide| + N-Acetyl-L-aspartate <=> NADPH + Oxaloacetate + H+ + Acetamide

17500. R7724
   H2O + NADP+|NADP|Nicotinamideadenine dinucleotide phosphate|beta-Nicotinamideadenine dinucleotide phosphate|TPN|Triphosphopyridinenucleotide| + N-Formyl-L-aspartate <=> NADPH + Oxaloacetate + H+ + Formamide

17501. R7842
   H2O + NADP+|NADP|Nicotinamideadenine dinucleotide phosphate|beta-Nicotinamideadenine dinucleotide phosphate|TPN|Triphosphopyridinenucleotide| + N6-(1,2-Dicarboxyethyl)-AMP <=> NADPH + AMP + Oxaloacetate + H+

17502. R14286
   NADPH + Oxygen + Oxaloacetate + H+ <=> H2O + NADP+|NADP|Nicotinamideadenine dinucleotide phosphate|beta-Nicotinamideadenine dinucleotide phosphate|TPN|Triphosphopyridinenucleotide| + 2-Hydroxy-3-oxosuccinate

17503. R16519
   NADH|DPNH|Reducednicotinamide adenine dinucleotide| + Oxygen + Oxaloacetate + H+ <=> H2O + NAD+|NAD|Nicotinamideadenine dinucleotide|DPN|Diphosphopyridinenucleotide|Nadide| + 2-Hydroxy-3-oxosuccinate

17504. R19352
   2 NADPH + Oxygen + H+ + 2-Hydroxy-3-oxosuccinate <=> H2O + 2 NADP+|NADP|Nicotinamideadenine dinucleotide phosphate|beta-Nicotinamideadenine dinucleotide phosphate|TPN|Triphosphopyridinenucleotide| + HCO3-|Bicarbonate|Hydrogencarbonate|Acidcarbonate| + 2-Hydroxy-3-oxopropanoate

17505. R16529
   NADH|DPNH|Reducednicotinamide adenine dinucleotide| + Oxygen + H+ + 3-Oxopropanoate <=> H2O + NAD+|NAD|Nicotinamideadenine dinucleotide|DPN|Diphosphopyridinenucleotide|Nadide| + 2-Hydroxy-3-oxopropanoate

17506. R20359
   Oxygen + 2 H+ + 3-Oxopropanoate <=> H2O + 2-Hydroxy-3-oxopropanoate

17507. R22007
   NADH|DPNH|Reducednicotinamide adenine dinucleotide| + H+ + 2-Hydroxy-3-oxopropanoate <=> H2O + NAD+|NAD|Nicotinamideadenine dinucleotide|DPN|Diphosphopyridinenucleotide|Nadide| + 3-Oxopropanoate

17508. R16110
   NADH|DPNH|Reducednicotinamide adenine dinucleotide| + Oxygen + H+ + Malonaldehyde <=> H2O + NAD+|NAD|Nicotinamideadenine dinucleotide|DPN|Diphosphopyridinenucleotide|Nadide| + 3-Oxopropanoate

17509. R17149
   NADPH + Oxygen + H+ + Formylpyruvate <=> H2O + NADP+|NADP|Nicotinamideadenine dinucleotide phosphate|beta-Nicotinamideadenine dinucleotide phosphate|TPN|Triphosphopyridinenucleotide| + CO2 + 3-Oxopropanoate

17510. R17261
   NADH|DPNH|Reducednicotinamide adenine dinucleotide| + Oxygen + H+ + Formylpyruvate <=> H2O + NAD+|NAD|Nicotinamideadenine dinucleotide|DPN|Diphosphopyridinenucleotide|Nadide| + CO2 + 3-Oxopropanoate

17511. R19046
   2 NADPH + Oxygen + Oxaloacetate + H+ <=> H2O + 2 NADP+|NADP|Nicotinamideadenine dinucleotide phosphate|beta-Nicotinamideadenine dinucleotide phosphate|TPN|Triphosphopyridinenucleotide| + 3-Oxopropanoate + HCO3-|Bicarbonate|Hydrogencarbonate|Acidcarbonate|

17512. R19174
   2 NADPH + Oxygen + H+ + Formylpyruvate <=> H2O + 2 NADP+|NADP|Nicotinamideadenine dinucleotide phosphate|beta-Nicotinamideadenine dinucleotide phosphate|TPN|Triphosphopyridinenucleotide| + Formate + 3-Oxopropanoate

17513. R23506
   S-Adenosyl-L-methionine|S-Adenosylmethionine|AdoMet|SAM| + 3-Oxopropanoate <=> S-Adenosyl-L-homocysteine|S-Adenosylhomocysteine| + H+ + 2-Methyl-3-oxopropanoate

17514. R23243
   S-Adenosyl-L-methionine|S-Adenosylmethionine|AdoMet|SAM| + 7,9,12-Decaketide intermediate 3 <=> S-Adenosyl-L-homocysteine|S-Adenosylhomocysteine| + H+ + 7,9,12-Decaketide intermediate 6

17515. R25134
   S-Adenosyl-L-methionine|S-Adenosylmethionine|AdoMet|SAM| + 7,9,12-Decaketide intermediate 3 <=> S-Adenosyl-L-homocysteine|S-Adenosylhomocysteine| + 7,9,12-Decaketide intermediate 6

17516. R130856
   H2O + 7,9,12-Decaketide intermediate 6 <=> 3-Oxopentanoic acid + 7,9,12-Octaketide intermediate 3

17517. R130837
   H2O + Nonaketamide monocyclic intermediate <=> Monoamide of dicarboxylate + 7,9,12-Octaketide intermediate 3

17518. R130842
   H2O + 7,9,12-Decaketide intermediate 3 <=> Acetoacetate + 7,9,12-Octaketide intermediate 3

17519. R131030
   Aluminum acetoacetate + 7,9,12-Octaketide intermediate 3 <=> H2O + 2 Acetoacetate + 7,9,12-Decaketide intermediate 3

17520. R13862
   NADPH + Oxygen + H+ + 7,9,12-Decaketide intermediate 3 <=> H2O + NADP+|NADP|Nicotinamideadenine dinucleotide phosphate|beta-Nicotinamideadenine dinucleotide phosphate|TPN|Triphosphopyridinenucleotide| + 7,12-Decaketide intermediate 1

17521. R16092
   NADH|DPNH|Reducednicotinamide adenine dinucleotide| + Oxygen + H+ + 7,9,12-Decaketide intermediate 3 <=> H2O + NAD+|NAD|Nicotinamideadenine dinucleotide|DPN|Diphosphopyridinenucleotide|Nadide| + 7,12-Decaketide intermediate 1

17522. R11695
   NADH|DPNH|Reducednicotinamide adenine dinucleotide| + Oxygen + H+ + (2R,3S)-2,3-Dimethylmalate <=> H2O + NAD+|NAD|Nicotinamideadenine dinucleotide|DPN|Diphosphopyridinenucleotide|Nadide| + Formaldehyde + Citramalate

17523. R11696
   NADH|DPNH|Reducednicotinamide adenine dinucleotide| + Oxygen + H+ + (2R,3S)-2,3-Dimethylmalate <=> H2O + NAD+|NAD|Nicotinamideadenine dinucleotide|DPN|Diphosphopyridinenucleotide|Nadide| + Formaldehyde + L-threo-3-Methylmalate

17524. R11698
   NADH|DPNH|Reducednicotinamide adenine dinucleotide| + Oxygen + H+ + 2-Amino-2-methylpropanoate <=> H2O + NAD+|NAD|Nicotinamideadenine dinucleotide|DPN|Diphosphopyridinenucleotide|Nadide| + L-Alanine + Formaldehyde

17525. R11699
   NADH|DPNH|Reducednicotinamide adenine dinucleotide| + Oxygen + H+ + 5alpha-Pregnane-3,20-dione <=> H2O + NAD+|NAD|Nicotinamideadenine dinucleotide|DPN|Diphosphopyridinenucleotide|Nadide| + Formaldehyde + 19-Nor-5alpha-pregnane-3,20-dione

17526. R24404
   S-Adenosyl-L-methionine|S-Adenosylmethionine|AdoMet|SAM| + 19-Nor-5alpha-pregnane-3,20-dione <=> S-Adenosyl-L-homocysteine|S-Adenosylhomocysteine| + 5alpha-Pregnane-3,20-dione

17527. R23244
   S-Adenosyl-L-methionine|S-Adenosylmethionine|AdoMet|SAM| + 2,2',3-Trihydroxy-3'-methoxy-5,5'-dicarboxybiphenyl <=> S-Adenosyl-L-homocysteine|S-Adenosylhomocysteine| + H+ + 5,5'-Dehydrodivanillate

17528. R25137
   S-Adenosyl-L-homocysteine|S-Adenosylhomocysteine| + 5,5'-Dehydrodivanillate <=> S-Adenosyl-L-methionine|S-Adenosylmethionine|AdoMet|SAM| + 2,2',3-Trihydroxy-3'-methoxy-5,5'-dicarboxybiphenyl

17529. R26221
   5,6,7,8-Tetrahydromethanopterin|H4MPT|Tetrahydromethanopterin| + 5,5'-Dehydrodivanillate <=> 5-Methyl-5,6,7,8-tetrahydromethanopterin|5-Methyltetrahydromethanopterin|5-Methyl-H4MPT| + 2,2',3-Trihydroxy-3'-methoxy-5,5'-dicarboxybiphenyl

17530. R25977
   5-Methyl-5,6,7,8-tetrahydromethanopterin|5-Methyltetrahydromethanopterin|5-Methyl-H4MPT| + Pimeloyl-[acyl-carrier protein] <=> 5,6,7,8-Tetrahydromethanopterin|H4MPT|Tetrahydromethanopterin| + Pimeloyl-[acyl-carrier protein] methyl ester

17531. R25979
   5-Methyl-5,6,7,8-tetrahydromethanopterin|5-Methyltetrahydromethanopterin|5-Methyl-H4MPT| + Domesticine <=> 5,6,7,8-Tetrahydromethanopterin|H4MPT|Tetrahydromethanopterin| + Nantenine

17532. R25981
   5-Methyl-5,6,7,8-tetrahydromethanopterin|5-Methyltetrahydromethanopterin|5-Methyl-H4MPT| + N-Demethylansamitocin P-3 <=> 5,6,7,8-Tetrahydromethanopterin|H4MPT|Tetrahydromethanopterin| + Ansamitocin P-3

17533. R25982
   5,6,7,8-Tetrahydromethanopterin|H4MPT|Tetrahydromethanopterin| + Dihydro-O-methylsterigmatocystin <=> 5-Methyl-5,6,7,8-tetrahydromethanopterin|5-Methyltetrahydromethanopterin|5-Methyl-H4MPT| + Dihydrosterigmatocystin

17534. R9570
   Oxygen + Dihydrosterigmatocystin <=> Hydrogen peroxide|H2O2|Oxydol| + Sterigmatocystin

17535. R9268
   Oxygen + Docosanoic acid <=> Hydrogen peroxide|H2O2|Oxydol| + Erucic acid

17536. R9269
   Oxygen + (9R,10R)-Dihydroxyoctadecanoic acid <=> Hydrogen peroxide|H2O2|Oxydol| + 9,10-DHOME

17537. R17322
   NADPH + Oxygen + H+ + 9,10-DHOME <=> H2O + NADP+|NADP|Nicotinamideadenine dinucleotide phosphate|beta-Nicotinamideadenine dinucleotide phosphate|TPN|Triphosphopyridinenucleotide| + 9,10-Dihydroxy-12,13-epoxyoctadecanoate

17538. R17492
   NADH|DPNH|Reducednicotinamide adenine dinucleotide| + Oxygen + H+ + 9,10-DHOME <=> H2O + NAD+|NAD|Nicotinamideadenine dinucleotide|DPN|Diphosphopyridinenucleotide|Nadide| + 9,10-Dihydroxy-12,13-epoxyoctadecanoate

17539. R129589
   H2O + 9,10-12,13-Diepoxyoctadecanoate <=> 9,10-Dihydroxy-12,13-epoxyoctadecanoate

17540. R132513
   H2O + 12,13-Epoxy-9-hydroxy-10-octadecenoate <=> 9,10-Dihydroxy-12,13-epoxyoctadecanoate

17541. R132805
   9,10-Dihydroxy-12,13-epoxyoctadecanoate <=> Hydrogen peroxide|H2O2|Oxydol| + Vernolic acid